Propanoate metabolism in Mediterraneibacter gnavus
Subsystem of 33038.0 (lanl/friendlyNets), a genome-scale metabolic model of Mediterraneibacter gnavus. It holds 8 reactions and 14 genes.
The model file names no subsystems; reactions are grouped by the subsystem or pathway that their identifiers have in BiGG, VMH, KEGG or MetaCyc, so a group may be only a fragment of its pathway.

1. Propane-1,2-diol hydro-lyase (rxn01709_c0), EC 4.2.1.28
   1,2-Propanediol -> Propanal + H2O  (cytosol)
   Genes: QRT29543.1 or QRT29544.1

2. Propane-1,3-diol:NAD+ 1-oxidoreductase (rxn01710_c0), EC 1.1.1.1, 1.1.1.202
   NADH + H+ + Propanal <-> Optal + NAD  (cytosol)
   Genes: QRT31804.1 or QRT29749.1

3. (S)-methylmalonyl-CoA carboxy-lyase (propanoyl-CoA-forming) (rxn00672_c0), EC 4.1.1.41, 4.1.1.94, 7.2.4.3
   H+ + D-methylmalonyl-CoA -> CO2 + Propionyl-CoA  (cytosol)
   Genes: QRT29068.1 or QRT29067.1 or QRT29071.1

4. propanoyl-CoA:formate C-propanoyltransferase (rxn04794_c0), EC 2.3.1.-, 2.3.1.54
   CoA + 2-Oxobutyrate <-> Formate + Propionyl-CoA  (cytosol)
   Genes: QRT30803.1 or QRT30887.1

5. propanoyl-CoA:phosphate propanoyltransferase (rxn00670_c0), EC 2.3.1.-, 2.3.1.222, 2.3.1.8
   Phosphate + Propionyl-CoA <-> Propionyl phosphate + CoA  (cytosol)
   Genes: QRT31543.1

6. glycerone-phosphate phosphate-lyase (methylglyoxal-forming) (rxn00748_c0), EC 4.2.3.3
   Glycerone-phosphate -> 2-Oxopropanal + Phosphate  (cytosol)
   Genes: QRT29280.1 or QRT31639.1

7. aldose reductase (methylglyoxal) (rxn01832_c0), EC 1.1.1.-
   NADPH + H+ + 2-Oxopropanal <-> Acetol + NADP  (cytosol)
   Genes: QRT31148.1

8. Propane-1,2-diol:NAD+ oxidoreductase (rxn01615_c0), EC 1.1.1.77
   NAD + 1,2-Propanediol <-> L-Lactaldehyde + NADH + H+  (cytosol)
   Genes: QRT28979.1

Genes: QRT29543.1, QRT29544.1, QRT29068.1, QRT29067.1, QRT29071.1, QRT30803.1, QRT30887.1, QRT29280.1, QRT31639.1, QRT31543.1, QRT28979.1, QRT31148.1, QRT31804.1, QRT29749.1